One subsystem of Model Exported from COBRA Toolbox (emilpaulitz/PCM), a genome-scale metabolic model of Arabidopsis thaliana: 3 reactions and 7 genes.

1. ATP sulfurylase, EC 2.7.7.4
   Adenosine 5-triphosphate + Sulfate + H+, proton → Diphosphate, Pyrophosphate + Adenosine 5-phosphosulfate  (chloroplast)
   Genes: LOC25485115 or LOC25495488 or lcl_NC_053042.1_prot_XP_013469727.1_5251

2. ATP:adenylylsulfate 3'-phosphotransferase, EC 2.7.1.25
   Adenosine 5-triphosphate + 3 H+, proton + Adenosine 5-phosphosulfate → Adenosine 5-diphosphate + 3'-Phosphoadenylyl sulfate  (chloroplast)
   Genes: APK [At2g14750] or APK4 [At5g67520] or AKN2 [At4g39940]
   Note: Imported from aragem model, gpr from Uniprot

3. SO3 reductase, EC 1.8.7.1
   7 H+, proton + Sulfite + 6 Reduced ferredoxin → 3 H2O, water + 6 Oxidized ferredoxin + Hydrosulfide  (chloroplast)
   Genes: LOC25492872

Genes: LOC25485115, LOC25495488, lcl_NC_053042.1_prot_XP_013469727.1_5251, LOC25492872, APK, APK4, AKN2

Subsystem: MetaCyc:assimilatory sulfate reduction IV